# Metabolic pathways - Paenibacillus sp. IHBB 10380 (part 3 of 7)
KEGG pathway pih01100
Organism: Paenibacillus sp. IHBB 10380 (Prokaryotes > Bacteria > Bacilli > Paenibacillus)
The steps and any description are KEGG's general ones. This genome's genes are matched to them by orthology.

Molybdenum cofactor biosynthesis, GTP => molybdenum cofactor (module M00880, complete in this genome):
1. GTP <=> (8S)-3',8-Cyclo-7,8-dihydroguanosine 5'-triphosphate. GTP + S-Adenosyl-L-methionine + Reduced acceptor <=> (8S)-3',8-Cyclo-7,8-dihydroguanosine 5'-triphosphate + 5'-Deoxyadenosine + L-Methionine + Acceptor (R09394, EC 4.1.99.22). Catalysed by GTP 3',8-cyclase: UB51_01510.
2. (8S)-3',8-Cyclo-7,8-dihydroguanosine 5'-triphosphate <=> Precursor Z. (8S)-3',8-Cyclo-7,8-dihydroguanosine 5'-triphosphate + H2O <=> Precursor Z + Diphosphate (R11372, EC 4.6.1.17). Catalysed by cyclic pyranopterin monophosphate synthase: moaC (UB51_17775).
3. Precursor Z <=> Molybdopterin. Precursor Z + 2 Thiocarboxy-[sulfur-carrier protein] <=> Molybdopterin + 2 Sulfur-carrier protein (R09395, EC 2.8.1.12). Catalysed by MoaE-MoaD fusion protein: UB51_15335.
4. Molybdopterin <=> Adenylated molybdopterin. ATP + Molybdopterin <=> Diphosphate + Adenylated molybdopterin (R09726, EC 2.7.7.75). Catalysed by molybdopterin adenylyltransferase: UB51_12140; molybdopterin adenylyltransferase: UB51_17770.
5. Adenylated molybdopterin <=> Molybdoenzyme molybdenum cofactor. Adenylated molybdopterin + Molybdate <=> Molybdoenzyme molybdenum cofactor + AMP + H2O (R09735, EC 2.10.1.1). Catalysed by molybdopterin molybdotransferase: UB51_07660.

Adenine ribonucleotide biosynthesis, IMP => ADP,ATP (module M00049, complete in this genome):
1. IMP <=> N6-(1,2-Dicarboxyethyl)-AMP. GTP + IMP + L-Aspartate <=> GDP + Orthophosphate + N6-(1,2-Dicarboxyethyl)-AMP (R01135, EC 6.3.4.4). Catalysed by adenylosuccinate synthase: UB51_21900.
2. N6-(1,2-Dicarboxyethyl)-AMP <=> AMP. N6-(1,2-Dicarboxyethyl)-AMP <=> Fumarate + AMP (R01083, EC 4.3.2.2). Catalysed by adenylosuccinate lyase: UB51_00070.
3. AMP <=> ADP. ATP + AMP <=> 2 ADP (R00127, EC 2.7.4.3). Catalysed by adenylate kinase: UB51_19465.
4. ADP <=> ATP. ATP + NDP <=> ADP + Nucleoside triphosphate (R00331, EC 2.7.4.6). Catalysed by nucleoside-diphosphate kinase: UB51_05470.

Polyamine biosynthesis, arginine => agmatine => putrescine => spermidine (module M00133, complete in this genome):
1. L-Arginine <=> Agmatine. L-Arginine <=> Agmatine + CO2 (R00566, EC 4.1.1.19). Catalysed by arginine decarboxylase: UB51_04175.
2. Agmatine <=> Putrescine. Agmatine + H2O <=> Putrescine + Urea (R01157, EC 3.5.3.11). Catalysed by agmatinase: UB51_22635.
3. New starting compound: S-Adenosyl-L-methionine <=> S-Adenosylmethioninamine. Reaction R00178 (UB51_01430, UB51_02175), as in step 2 of module M00034.
4. S-Adenosylmethioninamine + Putrescine <=> Spermidine. Reaction R01920 (UB51_22630, UB51_25575), as in step 3 of module M00034.

C1-unit interconversion, prokaryotes (module M00140, complete in this genome):
1. Tetrahydrofolate <=> 5,10-Methylenetetrahydrofolate. 5,10-Methylenetetrahydrofolate + Glycine + H2O <=> Tetrahydrofolate + L-Serine (R00945, EC 2.1.2.1). Catalysed by glycine hydroxymethyltransferase: UB51_00325, UB51_08800, UB51_20355.
2. 5,10-Methylenetetrahydrofolate <=> 5,10-Methenyltetrahydrofolate. 5,10-Methylenetetrahydrofolate + NADP+ <=> 5,10-Methenyltetrahydrofolate + NADPH (R01220, EC 1.5.1.5). Catalysed by methylenetetrahydrofolate dehydrogenase (NADP+) / methenyltetrahydrofolate cyclohydrolase: UB51_04930.
3. 5,10-Methenyltetrahydrofolate <=> 10-Formyltetrahydrofolate. 5,10-Methenyltetrahydrofolate + H2O <=> 10-Formyltetrahydrofolate + H+ (R01655, EC 3.5.4.9). Catalysed by methylenetetrahydrofolate dehydrogenase (NADP+) / methenyltetrahydrofolate cyclohydrolase: UB51_04930.
4. 10-Formyltetrahydrofolate <=> Tetrahydrofolate. Tetrahydrofolate + Formate + ATP <=> ADP + Orthophosphate + 10-Formyltetrahydrofolate (R00943, EC 6.3.4.3). Catalysed by formate--tetrahydrofolate ligase: UB51_20525.

Assimilatory sulfate reduction, sulfate => H2S (module M00176, complete in this genome):
1. Sulfate <=> Adenylyl sulfate. ATP + Sulfate <=> Diphosphate + Adenylyl sulfate (R00529, EC 2.7.7.4). Catalysed by sulfate adenylyltransferase: sat (UB51_19400).
2. Adenylyl sulfate <=> 3'-Phosphoadenylyl sulfate. ATP + Adenylyl sulfate <=> ADP + 3'-Phosphoadenylyl sulfate (R00509, EC 2.7.1.25). Catalysed by adenylylsulfate kinase: UB51_17180.
3. 3'-Phosphoadenylyl sulfate <=> Sulfite. Thioredoxin + 3'-Phosphoadenylyl sulfate <=> Thioredoxin disulfide + Sulfite + Adenosine 3',5'-bisphosphate (R02021, EC 1.8.4.8). Catalysed by phosphoadenosine phosphosulfate reductase: UB51_19405.
4. Sulfite <=> Hydrogen sulfide. Hydrogen sulfide + 3 NADP+ + 3 H2O <=> Sulfite + 3 NADPH + 3 H+ (R00858, EC 1.8.1.2). Catalysed by sulfite reductase (NADPH) flavoprotein alpha-component: UB51_07935; sulfite reductase (NADPH) hemoprotein beta-component: UB51_07940.

Leucine biosynthesis, 2-oxoisovalerate => 2-oxoisocaproate (module M00432, complete in this genome):
1. 3-Methyl-2-oxobutanoic acid + Acetyl-CoA <=> alpha-Isopropylmalate. alpha-Isopropylmalate + CoA <=> Acetyl-CoA + 3-Methyl-2-oxobutanoic acid + H2O (R01213, EC 2.3.3.13). Catalysed by 2-isopropylmalate synthase: UB51_14150, UB51_15835, UB51_17795.
2. alpha-Isopropylmalate => (2R,3S)-3-Isopropylmalate. alpha-Isopropylmalate <=> 2-Isopropylmaleate + H2O (R03968, EC 4.2.1.33). Catalysed by 3-isopropylmalate/(R)-2-methylmalate dehydratase large subunit: UB51_05880; 3-isopropylmalate/(R)-2-methylmalate dehydratase small subunit: UB51_05885. Then: (2R,3S)-3-Isopropylmalate <=> 2-Isopropylmaleate + H2O (R04001, EC 4.2.1.33). Catalysed by 3-isopropylmalate/(R)-2-methylmalate dehydratase large subunit: UB51_05880; 3-isopropylmalate/(R)-2-methylmalate dehydratase small subunit: UB51_05885.
3. (2R,3S)-3-Isopropylmalate <=> 4-Methyl-2-oxopentanoate. (2R,3S)-3-Isopropylmalate + NAD+ <=> (2S)-2-Isopropyl-3-oxosuccinate + NADH + H+ (R04426, EC 1.1.1.85). Catalysed by 3-isopropylmalate dehydrogenase: UB51_15830. Then: 4-Methyl-2-oxopentanoate + CO2 <=> (2S)-2-Isopropyl-3-oxosuccinate (R01652). Non-enzymatic.

Fatty acid biosynthesis, initiation (module M00082, complete in this genome):
1. Acetyl-CoA <=> Malonyl-CoA. ATP + Acetyl-CoA + HCO3- <=> ADP + Orthophosphate + Malonyl-CoA (R00742, EC 6.4.1.2). Catalysed by acetyl-CoA carboxylase, biotin carboxylase subunit: UB51_04905; acetyl-CoA carboxylase carboxyl transferase subunit alpha: UB51_15190; acetyl-CoA carboxylase carboxyl transferase subunit beta: UB51_15195; acetyl-CoA carboxylase biotin carboxyl carrier protein: UB51_04900.
2. Malonyl-CoA <=> Malonyl-[acyl-carrier protein]. Malonyl-CoA + Acyl-carrier protein <=> CoA + Malonyl-[acyl-carrier protein] (R01626, EC 2.3.1.39). Catalysed by [acyl-carrier-protein] S-malonyltransferase: UB51_00370, UB51_01235, UB51_13230.
3. From the substrate of step 1: Acetyl-CoA <=> Acetyl-[acyl-carrier protein]. Reaction R01624. No gene is listed for this step.
4. Acetyl-[acyl-carrier protein] + Malonyl-[acyl-carrier protein] <=> Acetoacetyl-[acp]. Reaction R04355 (UB51_13215, UB51_25600), as in step 1 of module M00083.
- Alternative to steps 3-4: Acetyl-CoA + Malonyl-[acyl-carrier protein] <=> Acetoacetyl-[acp]. Acetyl-CoA + Malonyl-[acyl-carrier protein] <=> Acetoacetyl-[acp] + CoA + CO2 (R10707, EC 2.3.1.180). Catalysed by 3-oxoacyl-[acyl-carrier-protein] synthase III: UB51_06645, UB51_13235, UB51_22160.

dTDP-L-Rha biosynthesis, Glc-1P => dTDP-L-Rha (module M00793, complete in this genome):
1. D-Glucose 1-phosphate <=> dTDP-glucose. dTTP + D-Glucose 1-phosphate <=> Diphosphate + dTDP-glucose (R02328, EC 2.7.7.24). Catalysed by glucose-1-phosphate thymidylyltransferase: UB51_01925, UB51_17905.
2. dTDP-glucose <=> dTDP-4-oxo-6-deoxy-D-glucose. dTDP-glucose <=> dTDP-4-oxo-6-deoxy-D-glucose + H2O (R06513, EC 4.2.1.46). Catalysed by dTDP-glucose 4,6-dehydratase: UB51_17895.
3. dTDP-4-oxo-6-deoxy-D-glucose <=> dTDP-4-dehydro-beta-L-rhamnose (R06514, EC 5.1.3.13). Catalysed by dTDP-4-dehydrorhamnose 3,5-epimerase: UB51_17900.
4. dTDP-4-dehydro-beta-L-rhamnose <=> dTDP-L-rhamnose. dTDP-L-rhamnose + NADP+ <=> dTDP-4-dehydro-beta-L-rhamnose + NADPH + H+ (R02777, EC 1.1.1.133). Catalysed by dTDP-4-dehydrorhamnose reductase: UB51_01970, UB51_17385.

Glycogen biosynthesis, glucose-1P => glycogen/starch (module M00854, complete in this genome):
1. D-Glucose 1-phosphate <=> UDP-glucose. UTP + D-Glucose 1-phosphate <=> Diphosphate + UDP-glucose (R00289, EC 2.7.7.9). Catalysed by UTP--glucose-1-phosphate uridylyltransferase: UB51_17510, UB51_17945, UB51_19875.
2. UDP-glucose <=> Amylose. Reaction R00292. No gene is listed for this step.
3. From the substrate of step 1: D-Glucose 1-phosphate <=> ADP-glucose. ATP + D-Glucose 1-phosphate <=> Diphosphate + ADP-glucose (R00948, EC 2.7.7.27). Catalysed by glucose-1-phosphate adenylyltransferase: glgC (UB51_07545).
4. ADP-glucose <=> Amylose. ADP-glucose + Amylose <=> ADP + Amylose (R02421, EC 2.4.1.21). Catalysed by starch synthase: UB51_07555.
5. Amylose <=> Starch (R02110, EC 2.4.1.18). Catalysed by 1,4-alpha-glucan branching enzyme: UB51_07550.

Lipoic acid biosynthesis, plants and bacteria, octanoyl-ACP => dihydrolipoyl-E2/H (module M00881, complete in this genome):
1. Octanoyl-[acp] <=> [Lipoyl-carrier protein E2]-N6-octanoyl-L-lysine. Octanoyl-[acp] + Lipoyl-carrier protein E2 <=> [Lipoyl-carrier protein E2]-N6-octanoyl-L-lysine + Acyl-carrier protein (R12427, EC 2.3.1.181). Catalysed by lipoyl(octanoyl) transferase: UB51_05045.
2. [Lipoyl-carrier protein E2]-N6-octanoyl-L-lysine <=> Enzyme N6-(dihydrolipoyl)lysine. [Lipoyl-carrier protein E2]-N6-octanoyl-L-lysine + [Fe-S] cluster scaffold protein carrying a [4Fe-4S]2+ cluster + 2 S-Adenosyl-L-methionine + 2 Reduced [2Fe-2S] ferredoxin + 8 H+ <=> Enzyme N6-(dihydrolipoyl)lysine + [Fe-S] cluster scaffold protein + 2 Hydrogen sulfide + 4 Fe2+ + 2 L-Methionine + 2 5'-Deoxyadenosine + 2 Oxidized [2Fe-2S] ferredoxin (R12423, EC 2.8.1.8). Catalysed by lipoyl synthase: UB51_18205.
3. From the substrate of step 1: Octanoyl-[acp] <=> [Glycine cleavage system H]-N6-octanoyl-L-lysine. Octanoyl-[acp] + Glycine cleavage system H <=> [Glycine cleavage system H]-N6-octanoyl-L-lysine + Acyl-carrier protein (R12428, EC 2.3.1.181). Catalysed by lipoyl(octanoyl) transferase: UB51_05045.
4. [Glycine cleavage system H]-N6-octanoyl-L-lysine <=> Dihydrolipoylprotein. [Glycine cleavage system H]-N6-octanoyl-L-lysine + [Fe-S] cluster scaffold protein carrying a [4Fe-4S]2+ cluster + 2 S-Adenosyl-L-methionine + 2 Reduced [2Fe-2S] ferredoxin + 8 H+ <=> Dihydrolipoylprotein + [Fe-S] cluster scaffold protein + 2 Hydrogen sulfide + 4 Fe2+ + 2 L-Methionine + 2 5'-Deoxyadenosine + 2 Oxidized [2Fe-2S] ferredoxin (R12424, EC 2.8.1.8). Catalysed by lipoyl synthase: UB51_18205.

Thiamine salvage pathway, HMP/HET => TMP (module M00899, complete in this genome):
1. 5-(2-Hydroxyethyl)-4-methylthiazole <=> 4-Methyl-5-(2-phosphooxyethyl)thiazole. ATP + 5-(2-Hydroxyethyl)-4-methylthiazole <=> ADP + 4-Methyl-5-(2-phosphooxyethyl)thiazole (R04448, EC 2.7.1.50). Catalysed by hydroxyethylthiazole kinase: UB51_01125.
2. New starting compound: 4-Amino-5-hydroxymethyl-2-methylpyrimidine <=> 4-Amino-2-methyl-5-(phosphooxymethyl)pyrimidine. ATP + 4-Amino-5-hydroxymethyl-2-methylpyrimidine <=> ADP + 4-Amino-2-methyl-5-(phosphooxymethyl)pyrimidine (R03471, EC 2.7.1.49). Catalysed by hydroxymethylpyrimidine/phosphomethylpyrimidine kinase: UB51_01120.
3. 4-Amino-2-methyl-5-(phosphooxymethyl)pyrimidine <=> 4-Amino-5-hydroxymethyl-2-methylpyrimidine diphosphate. ATP + 4-Amino-2-methyl-5-(phosphooxymethyl)pyrimidine <=> ADP + 4-Amino-5-hydroxymethyl-2-methylpyrimidine diphosphate (R04509, EC 2.7.4.7). Catalysed by hydroxymethylpyrimidine/phosphomethylpyrimidine kinase: UB51_01120.
4. 4-Amino-5-hydroxymethyl-2-methylpyrimidine diphosphate + 4-Methyl-5-(2-phosphooxyethyl)thiazole <=> Thiamin monophosphate. 4-Amino-5-hydroxymethyl-2-methylpyrimidine diphosphate + 4-Methyl-5-(2-phosphooxyethyl)thiazole <=> Diphosphate + Thiamin monophosphate (R03223, EC 2.5.1.3). Catalysed by thiamine-phosphate pyrophosphorylase: thiE (UB51_01115).

Serine biosynthesis, glycerate-3P => serine (module M00020, complete in this genome):
1. 3-Phospho-D-glycerate <=> 3-Phosphonooxypyruvate. 3-Phospho-D-glycerate + NAD+ <=> 3-Phosphonooxypyruvate + NADH + H+ (R01513, EC 1.1.1.95). Catalysed by D-3-phosphoglycerate dehydrogenase / 2-oxoglutarate reductase: UB51_05280.
2. 3-Phosphonooxypyruvate <=> O-Phospho-L-serine. O-Phospho-L-serine + 2-Oxoglutarate <=> 3-Phosphonooxypyruvate + L-Glutamate (R04173, EC 2.6.1.52). Catalysed by phosphoserine aminotransferase: UB51_15505.
3. O-Phospho-L-serine <=> L-Serine. O-Phospho-L-serine + H2O <=> L-Serine + Orthophosphate (R00582, EC 3.1.3.3). Catalysed by phosphoserine phosphatase: UB51_07190.

C10-C20 isoprenoid biosynthesis, bacteria (module M00364, complete in this genome):
1. Dimethylallyl diphosphate + Isopentenyl diphosphate <=> Geranyl diphosphate. Dimethylallyl diphosphate + Isopentenyl diphosphate <=> Diphosphate + Geranyl diphosphate (R01658, EC 2.5.1.1). Catalysed by geranylgeranyl diphosphate synthase, type II: UB51_04945.
2. Geranyl diphosphate + Isopentenyl diphosphate <=> trans,trans-Farnesyl diphosphate. Geranyl diphosphate + Isopentenyl diphosphate <=> Diphosphate + trans,trans-Farnesyl diphosphate (R02003, EC 2.5.1.10). Catalysed by geranylgeranyl diphosphate synthase, type II: UB51_04945.
3. trans,trans-Farnesyl diphosphate + Isopentenyl diphosphate <=> Geranylgeranyl diphosphate. trans,trans-Farnesyl diphosphate + Isopentenyl diphosphate <=> Diphosphate + Geranylgeranyl diphosphate (R02061, EC 2.5.1.29). Catalysed by geranylgeranyl diphosphate synthase, type II: UB51_04945.

Proline biosynthesis, glutamate => proline (module M00015, complete in this genome):
1. L-Glutamate <=> L-Glutamyl 5-phosphate. ATP + L-Glutamate <=> ADP + L-Glutamyl 5-phosphate (R00239, EC 2.7.2.11). Catalysed by glutamate 5-kinase: UB51_05785.
2. L-Glutamyl 5-phosphate <=> L-Glutamate 5-semialdehyde. L-Glutamate 5-semialdehyde + Orthophosphate + NADP+ <=> L-Glutamyl 5-phosphate + NADPH + H+ (R03313, EC 1.2.1.41). Catalysed by glutamate-5-semialdehyde dehydrogenase: proA (UB51_05780).
3. L-Glutamate 5-semialdehyde <=> (S)-1-Pyrroline-5-carboxylate. L-Glutamate 5-semialdehyde <=> (S)-1-Pyrroline-5-carboxylate + H2O (R03314). Non-enzymatic.
4. (S)-1-Pyrroline-5-carboxylate <=> L-Proline. L-Proline + NADP+ <=> (S)-1-Pyrroline-5-carboxylate + NADPH + H+ (R01251, EC 1.5.1.2). Catalysed by pyrroline-5-carboxylate reductase: UB51_05775.

Pyruvate oxidation, pyruvate => acetyl-CoA (module M00307, complete in this genome):
1. Pyruvate + Thiamin diphosphate => 2-(alpha-Hydroxyethyl)thiamine diphosphate. Pyruvate + Thiamin diphosphate <=> 2-(alpha-Hydroxyethyl)thiamine diphosphate + CO2 (R00014, EC 1.2.4.1, 2.2.1.6). Catalysed by pyruvate dehydrogenase E1 component subunit alpha: UB51_07355; pyruvate dehydrogenase E1 component subunit beta: UB51_07360; acetolactate synthase I/II/III large subunit: UB51_02720, UB51_15850; acetolactate synthase I/III small subunit: UB51_15845.
2. 2-(alpha-Hydroxyethyl)thiamine diphosphate + Enzyme N6-(lipoyl)lysine <=> [Dihydrolipoyllysine-residue acetyltransferase] S-acetyldihydrolipoyllysine + Thiamin diphosphate (R03270, EC 1.2.4.1). Catalysed by pyruvate dehydrogenase E1 component subunit alpha: UB51_07355; pyruvate dehydrogenase E1 component subunit beta: UB51_07360.
3. [Dihydrolipoyllysine-residue acetyltransferase] S-acetyldihydrolipoyllysine => Acetyl-CoA + Enzyme N6-(dihydrolipoyl)lysine. Acetyl-CoA + Enzyme N6-(dihydrolipoyl)lysine <=> CoA + [Dihydrolipoyllysine-residue acetyltransferase] S-acetyldihydrolipoyllysine (R02569, EC 2.3.1.12). Catalysed by pyruvate dehydrogenase E2 component (dihydrolipoyllysine-residue acetyltransferase): UB51_07365.
- Alternative to steps 1-3: Pyruvate <=> Acetyl-CoA. Pyruvate + CoA + NAD+ <=> Acetyl-CoA + CO2 + NADH + H+ (R00209, EC 1.2.1.104). Catalysed by pyruvate dehydrogenase E1 component subunit alpha: UB51_07355; pyruvate dehydrogenase E1 component subunit beta: UB51_07360; dihydrolipoyl dehydrogenase: UB51_05025, UB51_07370, UB51_15000; pyruvate dehydrogenase E2 component (dihydrolipoyllysine-residue acetyltransferase): UB51_07365. Alternatively: 2 Reduced ferredoxin + Acetyl-CoA + CO2 + 2 H+ <=> 2 Oxidized ferredoxin + Pyruvate + CoA (R01196, EC 1.2.7.1). Catalysed by pyruvate ferredoxin oxidoreductase alpha subunit: UB51_12175; pyruvate ferredoxin oxidoreductase gamma subunit: UB51_12180.
4. Enzyme N6-(dihydrolipoyl)lysine <=> Enzyme N6-(lipoyl)lysine. Reaction R07618 (UB51_05025, UB51_07370, UB51_15000), as in step 6 of module M00009.

Phosphatidylcholine (PC) biosynthesis, PE => PC (module M00091, complete in this genome):
1. Phosphatidylethanolamine <=> Phosphatidyl-N-methylethanolamine. S-Adenosyl-L-methionine + Phosphatidylethanolamine <=> S-Adenosyl-L-homocysteine + Phosphatidyl-N-methylethanolamine (R02056, EC 2.1.1.17). Catalysed by phosphatidylethanolamine/phosphatidyl-N-methylethanolamine N-methyltransferase: UB51_10435.
2. Phosphatidyl-N-methylethanolamine <=> Phosphatidyl-N-dimethylethanolamine. S-Adenosyl-L-methionine + Phosphatidyl-N-methylethanolamine <=> S-Adenosyl-L-homocysteine + Phosphatidyl-N-dimethylethanolamine (R03424, EC 2.1.1.71). Catalysed by phosphatidylethanolamine/phosphatidyl-N-methylethanolamine N-methyltransferase: UB51_10435.
3. Phosphatidyl-N-dimethylethanolamine <=> Phosphatidylcholine. S-Adenosyl-L-methionine + Phosphatidyl-N-dimethylethanolamine <=> S-Adenosyl-L-homocysteine + Phosphatidylcholine (R01320, EC 2.1.1.71). Catalysed by phosphatidylethanolamine/phosphatidyl-N-methylethanolamine N-methyltransferase: UB51_10435.

Phosphatidylethanolamine (PE) biosynthesis, PA => PS => PE (module M00093, complete in this genome):
1. Phosphatidate <=> CDP-diacylglycerol. CTP + Phosphatidate <=> Diphosphate + CDP-diacylglycerol (R01799, EC 2.7.7.41). Catalysed by phosphatidate cytidylyltransferase: UB51_12445, UB51_21795.
2. CDP-diacylglycerol <=> Phosphatidylserine. CDP-diacylglycerol + L-Serine <=> CMP + Phosphatidylserine (R01800, EC 2.7.8.8). Catalysed by CDP-diacylglycerol---serine O-phosphatidyltransferase: UB51_09005, UB51_10535, UB51_19710.
3. Phosphatidylserine <=> Phosphatidylethanolamine. Phosphatidylserine <=> Phosphatidylethanolamine + CO2 (R02055, EC 4.1.1.65). Catalysed by phosphatidylserine decarboxylase: UB51_01895.

Arginine biosynthesis, ornithine => arginine (module M00844, complete in this genome):
1. Carbamoyl phosphate + L-Ornithine <=> L-Citrulline. Carbamoyl phosphate + L-Ornithine <=> Orthophosphate + L-Citrulline (R01398, EC 2.1.3.3). Catalysed by ornithine carbamoyltransferase: UB51_20015.
2. L-Citrulline + L-Aspartate <=> N-(L-Arginino)succinate. ATP + L-Citrulline + L-Aspartate <=> AMP + Diphosphate + N-(L-Arginino)succinate (R01954, EC 6.3.4.5). Catalysed by argininosuccinate synthase: UB51_20010.
3. N-(L-Arginino)succinate <=> L-Arginine + Fumarate. N-(L-Arginino)succinate <=> Fumarate + L-Arginine (R01086, EC 4.3.2.1). Catalysed by argininosuccinate lyase: UB51_20005.

Cysteine biosynthesis, serine => cysteine (module M00021, complete in this genome):
1. L-Serine <=> O-Acetyl-L-serine. L-Serine + Acetyl-CoA <=> O-Acetyl-L-serine + CoA (R00586, EC 2.3.1.30). Catalysed by serine O-acetyltransferase: UB51_19675.
2. O-Acetyl-L-serine + Hydrogen sulfide <=> L-Cysteine. O-Acetyl-L-serine + Hydrogen sulfide <=> L-Cysteine + Acetate (R00897, EC 2.5.1.47). Catalysed by cysteine synthase: UB51_20945, UB51_22425.

Phosphate acetyltransferase-acetate kinase pathway, acetyl-CoA => acetate (module M00579, complete in this genome):
1. Acetyl-CoA <=> Acetyl phosphate. Acetyl-CoA + Orthophosphate <=> CoA + Acetyl phosphate (R00230, EC 2.3.1.8). Catalysed by putative phosphotransacetylase: UB51_11215, UB51_12225.
2. Acetyl phosphate <=> Acetate. ATP + Acetate <=> ADP + Acetyl phosphate (R00315, EC 2.7.2.1). Catalysed by acetate kinase: UB51_05720.

Heme biosynthesis, plants and bacteria, glutamate => heme (module M00121, partly present):
1. L-Glutamate <=> L-Glutamyl-tRNA(Glu). tRNA(Glu) + L-Glutamate + ATP <=> L-Glutamyl-tRNA(Glu) + Diphosphate + AMP (R05578, EC 6.1.1.24). Catalysed by nondiscriminating glutamyl-tRNA synthetase: UB51_19685.
2. L-Glutamyl-tRNA(Glu) <=> (S)-4-Amino-5-oxopentanoate. Reaction R04109 (UB51_02185), as in step 1 of module M00926.
3. (S)-4-Amino-5-oxopentanoate <=> 5-Aminolevulinate. Reaction R02272 (UB51_02215, UB51_25935), as in step 2 of module M00926.
4. 5-Aminolevulinate <=> Porphobilinogen. Reaction R00036 (UB51_02210), as in step 3 of module M00926.
5. Porphobilinogen <=> Hydroxymethylbilane. Reaction R00084 (UB51_02200), as in step 4 of module M00926.
6. Hydroxymethylbilane <=> Uroporphyrinogen III. Reaction R03165 (UB51_20595, UB51_02205), as in step 5 of module M00926.
7. Uroporphyrinogen III <=> Coproporphyrinogen III. Reaction R03197 (UB51_14415), as in step 6 of module M00926.
8. Coproporphyrinogen III <=> Protoporphyrinogen IX. Coproporphyrinogen III + 2 S-Adenosyl-L-methionine <=> Protoporphyrinogen IX + 2 CO2 + 2 L-Methionine + 2 5'-Deoxyadenosine (R06895, EC 1.3.98.3). Catalysed by oxygen-independent coproporphyrinogen III oxidase: UB51_17190.
9. Protoporphyrinogen IX <=> Protoporphyrin. Protoporphyrinogen IX + 3 Oxygen <=> Protoporphyrin + 3 Hydrogen peroxide (R03222, EC 1.3.3.4). Catalysed by protoporphyrinogen/coproporphyrinogen III oxidase: UB51_08010, UB51_14405.
10. Protoporphyrin <=> Heme. Protoporphyrin + Fe2+ <=> Heme + 2 H+ (R00310, EC 4.98.1.1). Catalysed by protoporphyrin/coproporphyrin ferrochelatase: UB51_14410.

Cobalamin biosynthesis, cobyrinate a,c-diamide => cobalamin (module M00122, partly present):
1. Cob(II)yrinate a,c diamide <=> Adenosyl cobyrinate a,c diamide. 2 ATP + 2 Cob(II)yrinate a,c diamide + [Reduced NADPH---hemoprotein reductase] <=> 2 Triphosphate + 2 Adenosyl cobyrinate a,c diamide + [Oxidized NADPH---hemoprotein reductase] (R12184, EC 2.5.1.17). Catalysed by cob(I)alamin adenosyltransferase: UB51_15630.
2. Adenosyl cobyrinate a,c diamide <=> Adenosyl cobyrinate hexaamide. Adenosyl cobyrinate a,c diamide + 4 L-Glutamine + 4 ATP + 4 H2O <=> Adenosyl cobyrinate hexaamide + 4 L-Glutamate + 4 Orthophosphate + 4 ADP (R05225, EC 6.3.5.10). Catalysed by adenosylcobyric acid synthase: UB51_16055.
3. Adenosyl cobyrinate hexaamide <=> Adenosyl cobinamide. ATP + Adenosyl cobyrinate hexaamide + (R)-1-Aminopropan-2-ol <=> ADP + Orthophosphate + Adenosyl cobinamide (R07302, EC 6.3.1.10). Catalysed by adenosylcobinamide-phosphate synthase: UB51_16100.
4. Adenosyl cobinamide <=> Adenosyl cobinamide phosphate. Adenosyl cobinamide + ATP <=> Adenosyl cobinamide phosphate + ADP (R05221, EC 2.7.1.156). Catalysed by adenosylcobinamide kinase / adenosylcobinamide-phosphate guanylyltransferase: UB51_16065. Alternatively: Adenosyl cobinamide + GTP <=> Adenosyl cobinamide phosphate + GDP (R06558, EC 2.7.1.156). Catalysed by adenosylcobinamide kinase / adenosylcobinamide-phosphate guanylyltransferase: UB51_16065.
- Alternative to steps 3-4: Adenosyl cobyrinate hexaamide <=> Adenosyl cobinamide phosphate. Adenosyl cobyrinate hexaamide + D-1-Aminopropan-2-ol O-phosphate + ATP <=> Adenosyl cobinamide phosphate + ADP + Orthophosphate (R06529, EC 6.3.1.10). Catalysed by adenosylcobinamide-phosphate synthase: UB51_16100.
5. Adenosyl cobinamide phosphate <=> Adenosine-GDP-cobinamide. Adenosyl cobinamide phosphate + GTP <=> Adenosine-GDP-cobinamide + Diphosphate (R05222, EC 2.7.7.62). Catalysed by adenosylcobinamide kinase / adenosylcobinamide-phosphate guanylyltransferase: UB51_16065.
6. New starting compound: Dimethylbenzimidazole <=> N1-(5-Phospho-alpha-D-ribosyl)-5,6-dimethylbenzimidazole. Nicotinate D-ribonucleotide + Dimethylbenzimidazole <=> Nicotinate + N1-(5-Phospho-alpha-D-ribosyl)-5,6-dimethylbenzimidazole + H+ (R04148, EC 2.4.2.21). Catalysed by nicotinate-nucleotide--dimethylbenzimidazole phosphoribosyltransferase: UB51_16070.
7. N1-(5-Phospho-alpha-D-ribosyl)-5,6-dimethylbenzimidazole <=> alpha-Ribazole. Reaction R04594. No gene is listed for this step.
8. Adenosine-GDP-cobinamide + alpha-Ribazole <=> Cobamide coenzyme. Cobamide coenzyme + GMP <=> Adenosine-GDP-cobinamide + alpha-Ribazole (R05223, EC 2.7.8.26). Catalysed by adenosylcobinamide-GDP ribazoletransferase: UB51_16060.

Pimeloyl-ACP biosynthesis, BioC-BioH pathway, malonyl-ACP => pimeloyl-ACP (module M00572, partly present):
1. Malonyl-[acyl-carrier protein] <=> Malonyl-[acp] methyl ester. S-Adenosyl-L-methionine + Malonyl-[acyl-carrier protein] <=> S-Adenosyl-L-homocysteine + Malonyl-[acp] methyl ester (R09543, EC 2.1.1.197). Catalysed by malonyl-CoA O-methyltransferase: UB51_10025.
2. Malonyl-[acp] methyl ester <=> 3-Ketoglutaryl-[acp] methyl ester. Malonyl-[acp] methyl ester + Malonyl-[acyl-carrier protein] <=> 3-Ketoglutaryl-[acp] methyl ester + CO2 + Acyl-carrier protein (R10115, EC 2.3.1.179). Catalysed by 3-oxoacyl-[acyl-carrier-protein] synthase II: UB51_13215, UB51_25600.
3. 3-Ketoglutaryl-[acp] methyl ester <=> 3-Hydroxyglutaryl-[acp] methyl ester. 3-Ketoglutaryl-[acp] methyl ester + NADPH + H+ <=> 3-Hydroxyglutaryl-[acp] methyl ester + NADP+ (R10116, EC 1.1.1.100). Catalysed by 3-oxoacyl-[acyl-carrier protein] reductase: fabG, UB51_10285, UB51_11375, UB51_12290, UB51_13225, UB51_19020.
4. 3-Hydroxyglutaryl-[acp] methyl ester <=> Enoylglutaryl-[acp] methyl ester. 3-Hydroxyglutaryl-[acp] methyl ester <=> Enoylglutaryl-[acp] methyl ester + H2O (R10117, EC 4.2.1.59). Catalysed by 3-hydroxyacyl-[acyl-carrier-protein] dehydratase: UB51_20245.
5. Enoylglutaryl-[acp] methyl ester <=> Glutaryl-[acp] methyl ester. Reaction R10118. No gene is listed for this step.
6. Glutaryl-[acp] methyl ester <=> 3-Ketopimeloyl-[acp] methyl ester. Glutaryl-[acp] methyl ester + Malonyl-[acyl-carrier protein] <=> 3-Ketopimeloyl-[acp] methyl ester + CO2 + Acyl-carrier protein (R10119, EC 2.3.1.179). Catalysed by 3-oxoacyl-[acyl-carrier-protein] synthase II: UB51_13215, UB51_25600.
7. 3-Ketopimeloyl-[acp] methyl ester <=> 3-Hydroxypimeloyl-[acp] methyl ester. 3-Ketopimeloyl-[acp] methyl ester + NADPH + H+ <=> 3-Hydroxypimeloyl-[acp] methyl ester + NADP+ (R10120, EC 1.1.1.100). Catalysed by 3-oxoacyl-[acyl-carrier protein] reductase: fabG, UB51_10285, UB51_11375, UB51_12290, UB51_13225, UB51_19020.
8. 3-Hydroxypimeloyl-[acp] methyl ester <=> Enoylpimeloyl-[acp] methyl ester. 3-Hydroxypimeloyl-[acp] methyl ester <=> Enoylpimeloyl-[acp] methyl ester + H2O (R10121, EC 4.2.1.59). Catalysed by 3-hydroxyacyl-[acyl-carrier-protein] dehydratase: UB51_20245.
9. Enoylpimeloyl-[acp] methyl ester <=> Pimeloyl-[acyl-carrier protein] methyl ester. Reaction R10122. No gene is listed for this step.
10. Pimeloyl-[acyl-carrier protein] methyl ester <=> Pimeloyl-[acyl-carrier protein]. Pimeloyl-[acyl-carrier protein] methyl ester + H2O <=> Pimeloyl-[acyl-carrier protein] + Methanol (R09725, EC 3.1.1.85). Catalysed by pimeloyl-[acyl-carrier protein] methyl ester esterase: UB51_10020.

De novo pyrimidine biosynthesis, glutamine (+ PRPP) => UMP (module M00051, partly present):
1. L-Glutamine <=> Carbamoyl phosphate. 2 ATP + L-Glutamine + HCO3- + H2O <=> 2 ADP + Orthophosphate + L-Glutamate + Carbamoyl phosphate (R00575, EC 6.3.5.5). Catalysed by carbamoyl-phosphate synthase large subunit: UB51_03855; carbamoyl-phosphate synthase small subunit: UB51_03850.
2. Carbamoyl phosphate <=> N-Carbamoyl-L-aspartate. Carbamoyl phosphate + L-Aspartate <=> Orthophosphate + N-Carbamoyl-L-aspartate (R01397, EC 2.1.3.2). Catalysed by aspartate carbamoyltransferase catalytic subunit: UB51_03840.
3. N-Carbamoyl-L-aspartate <=> (S)-Dihydroorotate. (S)-Dihydroorotate + H2O <=> N-Carbamoyl-L-aspartate (R01993, EC 3.5.2.3). Catalysed by dihydroorotase: UB51_03845, UB51_23325.
4. (S)-Dihydroorotate <=> Orotate. (S)-Dihydroorotate + Quinone <=> Orotate + Hydroquinone (R01868, EC 1.3.5.2). Catalysed by dihydroorotate dehydrogenase: UB51_14130. Alternatively: (S)-Dihydroorotate + NAD+ <=> Orotate + H+ + NADH (R01869, EC 1.3.1.14). Catalysed by dihydroorotate dehydrogenase electron transfer subunit: UB51_07625; dihydroorotate dehydrogenase (NAD+) catalytic subunit: UB51_07630.
5. Orotate + 5-Phospho-alpha-D-ribose 1-diphosphate <=> Orotidine 5'-phosphate. Orotidine 5'-phosphate + Diphosphate <=> Orotate + 5-Phospho-alpha-D-ribose 1-diphosphate (R01870, EC 2.4.2.10). Catalysed by orotate phosphoribosyltransferase: UB51_03865.
6. Orotidine 5'-phosphate <=> UMP. Orotidine 5'-phosphate <=> UMP + CO2 (R00965, EC 4.1.1.23). Catalysed by orotidine-5'-phosphate decarboxylase: UB51_03860.

Thiamine biosynthesis, prokaryotes, AIR (+ DXP/glycine) => TMP/TPP (module M00895, partly present):
1. Sulfur-carrier protein <=> Adenylyl-[sulfur-carrier protein]. Reaction R07459. No gene is listed for this step.
2. Adenylyl-[sulfur-carrier protein] <=> Thiocarboxy-[sulfur-carrier protein]. [Enzyme]-S-sulfanylcysteine + Adenylyl-[sulfur-carrier protein] + Reduced acceptor <=> AMP + Thiocarboxy-[sulfur-carrier protein] + [Enzyme]-cysteine + Acceptor (R07461, EC 2.8.1.4). Catalysed by tRNA uracil 4-sulfurtransferase: UB51_03560.
3. New starting compound: Glycine <=> Iminoglycine. Glycine + Oxygen <=> Iminoglycine + Hydrogen peroxide (R07463, EC 1.4.3.19). Catalysed by glycine oxidase: UB51_13345.
4. 1-Deoxy-D-xylulose 5-phosphate + Iminoglycine + Thiocarboxy-[sulfur-carrier protein] <=> 2-[(2R,5Z)-2-Carboxy-4-methylthiazol-5(2H)-ylidene]ethyl phosphate. 1-Deoxy-D-xylulose 5-phosphate + Iminoglycine + Thiocarboxy-[sulfur-carrier protein] <=> 2-[(2R,5Z)-2-Carboxy-4-methylthiazol-5(2H)-ylidene]ethyl phosphate + Sulfur-carrier protein + 2 H2O (R10247, EC 2.8.1.10). Catalysed by thiazole synthase: UB51_13335.
5. 2-[(2R,5Z)-2-Carboxy-4-methylthiazol-5(2H)-ylidene]ethyl phosphate <=> 2-(2-Carboxy-4-methylthiazol-5-yl)ethyl phosphate (R09977, EC 5.3.99.10). Catalysed by thiazole tautomerase (transcriptional regulator TenI): UB51_13350.
6. New starting compound: Aminoimidazole ribotide <=> 4-Amino-2-methyl-5-(phosphooxymethyl)pyrimidine. Aminoimidazole ribotide + S-Adenosyl-L-methionine <=> 4-Amino-2-methyl-5-(phosphooxymethyl)pyrimidine + 5'-Deoxyadenosine + L-Methionine + Formate + CO (R03472, EC 4.1.99.17). Catalysed by phosphomethylpyrimidine synthase: UB51_24585.
7. 4-Amino-2-methyl-5-(phosphooxymethyl)pyrimidine <=> 4-Amino-5-hydroxymethyl-2-methylpyrimidine diphosphate. Reaction R04509 (UB51_01120), as in step 3 of module M00899.
8. 4-Amino-5-hydroxymethyl-2-methylpyrimidine diphosphate + 2-(2-Carboxy-4-methylthiazol-5-yl)ethyl phosphate <=> Thiamin monophosphate. 4-Amino-5-hydroxymethyl-2-methylpyrimidine diphosphate + 2-(2-Carboxy-4-methylthiazol-5-yl)ethyl phosphate <=> Thiamin monophosphate + Diphosphate + CO2 (R10712, EC 2.5.1.3). Catalysed by thiamine-phosphate pyrophosphorylase: thiE.
9. Thiamin monophosphate <=> Thiamin diphosphate. Reaction R00617. No gene is listed for this step.
